Fatty acid metabolism - Pseudomonas putida W619
KEGG pathway ppw01212
Organism: Pseudomonas putida W619 (Prokaryotes > Bacteria > other Gammaproteobacteria > Pseudomonas)
Derived from the reference map by orthology, which does not show that the pathway is active here.
Class: Pathway map

[Fatty acid biosynthesis, elongation (module M00083, complete in this genome)]
Step 1: Acetyl-[acyl-carrier protein] + Malonyl-[acyl-carrier protein] => Acetoacetyl-[acp]. Acetyl-[acyl-carrier protein] + Malonyl-[acyl-carrier protein] <=> Acetoacetyl-[acp] + CO2 + Acyl-carrier protein (R04355, EC 2.3.1.179, 2.3.1.41). Catalysed by 3-oxoacyl-[acyl-carrier-protein] synthase I: PputW619_3498; 3-oxoacyl-[acyl-carrier-protein] synthase II: PputW619_1527.
Step 2: Acetoacetyl-[acp] => (3R)-3-Hydroxybutanoyl-[acyl-carrier protein]. (3R)-3-Hydroxybutanoyl-[acyl-carrier protein] + NADP+ <=> Acetoacetyl-[acp] + NADPH + H+ (R04533, EC 1.1.1.100). Catalysed by 3-oxoacyl-[acyl-carrier protein] reductase: PputW619_1463, PputW619_1525, PputW619_1689, PputW619_4583.
Step 3: (3R)-3-Hydroxybutanoyl-[acyl-carrier protein] => But-2-enoyl-[acyl-carrier protein]. (3R)-3-Hydroxybutanoyl-[acyl-carrier protein] <=> But-2-enoyl-[acyl-carrier protein] + H2O (R04428, EC 4.2.1.59). Catalysed by 3-hydroxyacyl-[acyl-carrier protein] dehydratase / trans-2-decenoyl-[acyl-carrier protein] isomerase: PputW619_3497; 3-hydroxyacyl-[acyl-carrier-protein] dehydratase: PputW619_4071.
Step 4: But-2-enoyl-[acyl-carrier protein] => Butyryl-[acp]. Butyryl-[acp] + NAD+ <=> But-2-enoyl-[acyl-carrier protein] + NADH + H+ (R04429, EC 1.3.1.9). Catalysed by enoyl-[acyl-carrier protein] reductase / trans-2-enoyl-CoA reductase (NAD+): PputW619_0804.
Step 5: Butyryl-[acp] + Malonyl-[acyl-carrier protein] => 3-Oxohexanoyl-[acp]. Butyryl-[acp] + Malonyl-[acyl-carrier protein] <=> 3-Oxohexanoyl-[acp] + CO2 + Acyl-carrier protein (R04952, EC 2.3.1.179, 2.3.1.41). Catalysed by 3-oxoacyl-[acyl-carrier-protein] synthase I: PputW619_3498; 3-oxoacyl-[acyl-carrier-protein] synthase II: PputW619_1527.
Step 6: 3-Oxohexanoyl-[acp] => (3R)-3-Hydroxyhexanoyl-[acyl-carrier protein]. (3R)-3-Hydroxyhexanoyl-[acyl-carrier protein] + NADP+ <=> 3-Oxohexanoyl-[acp] + NADPH + H+ (R04953, EC 1.1.1.100). Catalysed by 3-oxoacyl-[acyl-carrier protein] reductase: PputW619_1463, PputW619_1525, PputW619_1689, PputW619_4583.
Step 7: (3R)-3-Hydroxyhexanoyl-[acyl-carrier protein] => trans-Hex-2-enoyl-[acp]. (3R)-3-Hydroxyhexanoyl-[acyl-carrier protein] <=> trans-Hex-2-enoyl-[acp] + H2O (R04954, EC 4.2.1.59). Catalysed by 3-hydroxyacyl-[acyl-carrier protein] dehydratase / trans-2-decenoyl-[acyl-carrier protein] isomerase: PputW619_3497; 3-hydroxyacyl-[acyl-carrier-protein] dehydratase: PputW619_4071.
Step 8: trans-Hex-2-enoyl-[acp] => Hexanoyl-[acp]. Hexanoyl-[acp] + NAD+ <=> trans-Hex-2-enoyl-[acp] + NADH + H+ (R04955, EC 1.3.1.9). Catalysed by enoyl-[acyl-carrier protein] reductase / trans-2-enoyl-CoA reductase (NAD+): PputW619_0804.
Step 9: Hexanoyl-[acp] + Malonyl-[acyl-carrier protein] => 3-Oxooctanoyl-[acp]. Hexanoyl-[acp] + Malonyl-[acyl-carrier protein] <=> 3-Oxooctanoyl-[acp] + CO2 + Acyl-carrier protein (R04957, EC 2.3.1.179, 2.3.1.41). Catalysed by 3-oxoacyl-[acyl-carrier-protein] synthase I: PputW619_3498; 3-oxoacyl-[acyl-carrier-protein] synthase II: PputW619_1527.
Step 10: 3-Oxooctanoyl-[acp] => (3R)-3-Hydroxyoctanoyl-[acyl-carrier protein]. (3R)-3-Hydroxyoctanoyl-[acyl-carrier protein] + NADP+ <=> 3-Oxooctanoyl-[acp] + NADPH + H+ (R04536, EC 1.1.1.100). Catalysed by 3-oxoacyl-[acyl-carrier protein] reductase: PputW619_1463, PputW619_1525, PputW619_1689, PputW619_4583.
Step 11: (3R)-3-Hydroxyoctanoyl-[acyl-carrier protein] => trans-Oct-2-enoyl-[acp]. (3R)-3-Hydroxyoctanoyl-[acyl-carrier protein] <=> trans-Oct-2-enoyl-[acp] + H2O (R04537, EC 4.2.1.59). Catalysed by 3-hydroxyacyl-[acyl-carrier protein] dehydratase / trans-2-decenoyl-[acyl-carrier protein] isomerase: PputW619_3497; 3-hydroxyacyl-[acyl-carrier-protein] dehydratase: PputW619_4071.
Step 12: trans-Oct-2-enoyl-[acp] => Octanoyl-[acp]. Octanoyl-[acp] + NAD+ <=> trans-Oct-2-enoyl-[acp] + NADH + H+ (R04958, EC 1.3.1.9). Catalysed by enoyl-[acyl-carrier protein] reductase / trans-2-enoyl-CoA reductase (NAD+): PputW619_0804.
Step 13: Octanoyl-[acp] + Malonyl-[acyl-carrier protein] => 3-Oxodecanoyl-[acp]. Octanoyl-[acp] + Malonyl-[acyl-carrier protein] <=> 3-Oxodecanoyl-[acp] + CO2 + Acyl-carrier protein (R04960, EC 2.3.1.179, 2.3.1.41). Catalysed by 3-oxoacyl-[acyl-carrier-protein] synthase I: PputW619_3498; 3-oxoacyl-[acyl-carrier-protein] synthase II: PputW619_1527.
Step 14: 3-Oxodecanoyl-[acp] => (3R)-3-Hydroxydecanoyl-[acyl-carrier protein]. (3R)-3-Hydroxydecanoyl-[acyl-carrier protein] + NADP+ <=> 3-Oxodecanoyl-[acp] + NADPH (R04534, EC 1.1.1.100). Catalysed by 3-oxoacyl-[acyl-carrier protein] reductase: PputW619_1463, PputW619_1525, PputW619_1689, PputW619_4583.
Step 15: (3R)-3-Hydroxydecanoyl-[acyl-carrier protein] => trans-Dec-2-enoyl-[acp]. (3R)-3-Hydroxydecanoyl-[acyl-carrier protein] <=> trans-Dec-2-enoyl-[acp] + H2O (R04535, EC 4.2.1.59). Catalysed by 3-hydroxyacyl-[acyl-carrier protein] dehydratase / trans-2-decenoyl-[acyl-carrier protein] isomerase: PputW619_3497; 3-hydroxyacyl-[acyl-carrier-protein] dehydratase: PputW619_4071.
Step 16: trans-Dec-2-enoyl-[acp] => Decanoyl-[acp]. Decanoyl-[acp] + NAD+ <=> trans-Dec-2-enoyl-[acp] + NADH + H+ (R04961, EC 1.3.1.9). Catalysed by enoyl-[acyl-carrier protein] reductase / trans-2-enoyl-CoA reductase (NAD+): PputW619_0804.
Step 17: Decanoyl-[acp] + Malonyl-[acyl-carrier protein] => 3-Oxododecanoyl-[acp]. Decanoyl-[acp] + Malonyl-[acyl-carrier protein] <=> 3-Oxododecanoyl-[acp] + CO2 + Acyl-carrier protein (R04963, EC 2.3.1.179, 2.3.1.41). Catalysed by 3-oxoacyl-[acyl-carrier-protein] synthase I: PputW619_3498; 3-oxoacyl-[acyl-carrier-protein] synthase II: PputW619_1527.
Step 18: 3-Oxododecanoyl-[acp] => (3R)-3-Hydroxydodecanoyl-[acyl-carrier protein]. (3R)-3-Hydroxydodecanoyl-[acyl-carrier protein] + NADP+ <=> 3-Oxododecanoyl-[acp] + NADPH + H+ (R04964, EC 1.1.1.100). Catalysed by 3-oxoacyl-[acyl-carrier protein] reductase: PputW619_1463, PputW619_1525, PputW619_1689, PputW619_4583.
Step 19: (3R)-3-Hydroxydodecanoyl-[acyl-carrier protein] => trans-Dodec-2-enoyl-[acp]. (3R)-3-Hydroxydodecanoyl-[acyl-carrier protein] <=> trans-Dodec-2-enoyl-[acp] + H2O (R04965, EC 4.2.1.59). Catalysed by 3-hydroxyacyl-[acyl-carrier protein] dehydratase / trans-2-decenoyl-[acyl-carrier protein] isomerase: PputW619_3497; 3-hydroxyacyl-[acyl-carrier-protein] dehydratase: PputW619_4071.
Step 20: trans-Dodec-2-enoyl-[acp] => Dodecanoyl-[acyl-carrier protein]. Dodecanoyl-[acyl-carrier protein] + NAD+ <=> trans-Dodec-2-enoyl-[acp] + NADH + H+ (R04724, EC 1.3.1.9). Catalysed by enoyl-[acyl-carrier protein] reductase / trans-2-enoyl-CoA reductase (NAD+): PputW619_0804.
Step 21: Dodecanoyl-[acyl-carrier protein] + Malonyl-[acyl-carrier protein] => 3-Oxotetradecanoyl-[acp]. Dodecanoyl-[acyl-carrier protein] + Malonyl-[acyl-carrier protein] <=> 3-Oxotetradecanoyl-[acp] + CO2 + Acyl-carrier protein (R04726, EC 2.3.1.179, 2.3.1.41). Catalysed by 3-oxoacyl-[acyl-carrier-protein] synthase I: PputW619_3498; 3-oxoacyl-[acyl-carrier-protein] synthase II: PputW619_1527.
Step 22: 3-Oxotetradecanoyl-[acp] => (3R)-3-Hydroxytetradecanoyl-[acyl-carrier protein]. (3R)-3-Hydroxytetradecanoyl-[acyl-carrier protein] + NADP+ <=> 3-Oxotetradecanoyl-[acp] + NADPH + H+ (R04566, EC 1.1.1.100). Catalysed by 3-oxoacyl-[acyl-carrier protein] reductase: PputW619_1463, PputW619_1525, PputW619_1689, PputW619_4583.
Step 23: (3R)-3-Hydroxytetradecanoyl-[acyl-carrier protein] => trans-Tetradec-2-enoyl-[acp]. (3R)-3-Hydroxytetradecanoyl-[acyl-carrier protein] <=> trans-Tetradec-2-enoyl-[acp] + H2O (R04568, EC 4.2.1.59). Catalysed by 3-hydroxyacyl-[acyl-carrier protein] dehydratase / trans-2-decenoyl-[acyl-carrier protein] isomerase: PputW619_3497; 3-hydroxyacyl-[acyl-carrier-protein] dehydratase: PputW619_4071.
Step 24: trans-Tetradec-2-enoyl-[acp] => Tetradecanoyl-[acp]. Tetradecanoyl-[acp] + NAD+ <=> trans-Tetradec-2-enoyl-[acp] + NADH + H+ (R04966, EC 1.3.1.9). Catalysed by enoyl-[acyl-carrier protein] reductase / trans-2-enoyl-CoA reductase (NAD+): PputW619_0804.
Step 25: Tetradecanoyl-[acp] + Malonyl-[acyl-carrier protein] => 3-Oxohexadecanoyl-[acp]. Tetradecanoyl-[acp] + Malonyl-[acyl-carrier protein] <=> 3-Oxohexadecanoyl-[acp] + CO2 + Acyl-carrier protein (R04968, EC 2.3.1.179, 2.3.1.41). Catalysed by 3-oxoacyl-[acyl-carrier-protein] synthase I: PputW619_3498; 3-oxoacyl-[acyl-carrier-protein] synthase II: PputW619_1527.
Step 26: 3-Oxohexadecanoyl-[acp] => (3R)-3-Hydroxypalmitoyl-[acyl-carrier protein]. (3R)-3-Hydroxypalmitoyl-[acyl-carrier protein] + NADP+ <=> 3-Oxohexadecanoyl-[acp] + NADPH + H+ (R04543, EC 1.1.1.100). Catalysed by 3-oxoacyl-[acyl-carrier protein] reductase: PputW619_1463, PputW619_1525, PputW619_1689, PputW619_4583.
Step 27: (3R)-3-Hydroxypalmitoyl-[acyl-carrier protein] => trans-Hexadec-2-enoyl-[acp]. (3R)-3-Hydroxypalmitoyl-[acyl-carrier protein] <=> trans-Hexadec-2-enoyl-[acp] + H2O (R04544, EC 4.2.1.59). Catalysed by 3-hydroxyacyl-[acyl-carrier protein] dehydratase / trans-2-decenoyl-[acyl-carrier protein] isomerase: PputW619_3497; 3-hydroxyacyl-[acyl-carrier-protein] dehydratase: PputW619_4071.
Step 28: trans-Hexadec-2-enoyl-[acp] => Hexadecanoyl-[acp]. Hexadecanoyl-[acp] + NAD+ <=> trans-Hexadec-2-enoyl-[acp] + NADH + H+ (R04969, EC 1.3.1.9). Catalysed by enoyl-[acyl-carrier protein] reductase / trans-2-enoyl-CoA reductase (NAD+): PputW619_0804.

[beta-Oxidation (module M00087, complete in this genome)]
Step 1: Palmitoyl-CoA => trans-Hexadec-2-enoyl-CoA. Palmitoyl-CoA + FAD <=> trans-Hexadec-2-enoyl-CoA + FADH2 (R01279, EC 1.3.3.6, 1.3.8.7, 1.3.99.-). Catalysed by acyl-CoA oxidase: PputW619_4651; acyl-CoA dehydrogenase: PputW619_3046, PputW619_3063, PputW619_3347; acyl-CoA dehydrogenase: PputW619_1503.
Step 2: trans-Hexadec-2-enoyl-CoA <=> (S)-3-Hydroxyhexadecanoyl-CoA. (S)-3-Hydroxyhexadecanoyl-CoA <=> trans-Hexadec-2-enoyl-CoA + H2O (R04738, EC 4.2.1.17). Catalysed by enoyl-CoA hydratase: PputW619_2625, PputW619_3454; 3-hydroxyacyl-CoA dehydrogenase / enoyl-CoA hydratase / 3-hydroxybutyryl-CoA epimerase / enoyl-CoA isomerase: PputW619_1652.
Step 3: (S)-3-Hydroxyhexadecanoyl-CoA <=> 3-Oxopalmitoyl-CoA. (S)-3-Hydroxyhexadecanoyl-CoA + NAD+ <=> 3-Oxopalmitoyl-CoA + NADH + H+ (R04737, EC 1.1.1.35). Catalysed by 3-hydroxyacyl-CoA dehydrogenase / enoyl-CoA hydratase / 3-hydroxybutyryl-CoA epimerase / enoyl-CoA isomerase: PputW619_1652.
Step 4: 3-Oxopalmitoyl-CoA <=> Tetradecanoyl-CoA + Acetyl-CoA. Tetradecanoyl-CoA + Acetyl-CoA <=> CoA + 3-Oxopalmitoyl-CoA (R03991, EC 2.3.1.16). Catalysed by acetyl-CoA acyltransferase: PputW619_1653, PputW619_3344.
Step 5: Tetradecanoyl-CoA => trans-Tetradec-2-enoyl-CoA. Tetradecanoyl-CoA + FAD <=> trans-Tetradec-2-enoyl-CoA + FADH2 (R03990, EC 1.3.3.6, 1.3.8.7, 1.3.99.-). Catalysed by acyl-CoA oxidase: PputW619_4651; acyl-CoA dehydrogenase: PputW619_3046, PputW619_3063, PputW619_3347; acyl-CoA dehydrogenase: PputW619_1503.
Step 6: trans-Tetradec-2-enoyl-CoA <=> (S)-3-Hydroxytetradecanoyl-CoA. (S)-3-Hydroxytetradecanoyl-CoA <=> trans-Tetradec-2-enoyl-CoA + H2O (R04740, EC 4.2.1.17). Catalysed by enoyl-CoA hydratase: PputW619_2625, PputW619_3454; 3-hydroxyacyl-CoA dehydrogenase / enoyl-CoA hydratase / 3-hydroxybutyryl-CoA epimerase / enoyl-CoA isomerase: PputW619_1652.
Step 7: (S)-3-Hydroxytetradecanoyl-CoA <=> 3-Oxotetradecanoyl-CoA. (S)-3-Hydroxytetradecanoyl-CoA + NAD+ <=> 3-Oxotetradecanoyl-CoA + NADH (R04739, EC 1.1.1.35). Catalysed by 3-hydroxyacyl-CoA dehydrogenase / enoyl-CoA hydratase / 3-hydroxybutyryl-CoA epimerase / enoyl-CoA isomerase: PputW619_1652.
Step 8: 3-Oxotetradecanoyl-CoA <=> Lauroyl-CoA + Acetyl-CoA. Lauroyl-CoA + Acetyl-CoA <=> CoA + 3-Oxotetradecanoyl-CoA (R03858, EC 2.3.1.16). Catalysed by acetyl-CoA acyltransferase: PputW619_1653, PputW619_3344.
Step 9: Lauroyl-CoA => 2-trans-Dodecenoyl-CoA. Lauroyl-CoA + FAD <=> 2-trans-Dodecenoyl-CoA + FADH2 (R03857, EC 1.3.3.6, 1.3.8.7, 1.3.99.-). Catalysed by acyl-CoA oxidase: PputW619_4651; acyl-CoA dehydrogenase: PputW619_3046, PputW619_3063, PputW619_3347; acyl-CoA dehydrogenase: PputW619_1503.
Step 10: 2-trans-Dodecenoyl-CoA <=> (S)-3-Hydroxydodecanoyl-CoA. (S)-3-Hydroxydodecanoyl-CoA <=> 2-trans-Dodecenoyl-CoA + H2O (R04170, EC 4.2.1.17). Catalysed by enoyl-CoA hydratase: PputW619_2625, PputW619_3454; 3-hydroxyacyl-CoA dehydrogenase / enoyl-CoA hydratase / 3-hydroxybutyryl-CoA epimerase / enoyl-CoA isomerase: PputW619_1652.
Step 11: (S)-3-Hydroxydodecanoyl-CoA <=> 3-Oxododecanoyl-CoA. (S)-3-Hydroxydodecanoyl-CoA + NAD+ <=> 3-Oxododecanoyl-CoA + NADH + H+ (R04741, EC 1.1.1.35). Catalysed by 3-hydroxyacyl-CoA dehydrogenase / enoyl-CoA hydratase / 3-hydroxybutyryl-CoA epimerase / enoyl-CoA isomerase: PputW619_1652.
Step 12: 3-Oxododecanoyl-CoA <=> Decanoyl-CoA + Acetyl-CoA. Decanoyl-CoA + Acetyl-CoA <=> CoA + 3-Oxododecanoyl-CoA (R04742, EC 2.3.1.16). Catalysed by acetyl-CoA acyltransferase: PputW619_1653, PputW619_3344.
Step 13: Decanoyl-CoA => trans-Dec-2-enoyl-CoA. Decanoyl-CoA + FAD <=> trans-Dec-2-enoyl-CoA + FADH2 (R04754, EC 1.3.3.6, 1.3.8.7, 1.3.99.-). Catalysed by acyl-CoA oxidase: PputW619_4651; acyl-CoA dehydrogenase: PputW619_3046, PputW619_3063, PputW619_3347; acyl-CoA dehydrogenase: PputW619_1503.
Step 14: trans-Dec-2-enoyl-CoA <=> (S)-Hydroxydecanoyl-CoA. (S)-Hydroxydecanoyl-CoA <=> trans-Dec-2-enoyl-CoA + H2O (R04744, EC 4.2.1.17). Catalysed by enoyl-CoA hydratase: PputW619_2625, PputW619_3454; 3-hydroxyacyl-CoA dehydrogenase / enoyl-CoA hydratase / 3-hydroxybutyryl-CoA epimerase / enoyl-CoA isomerase: PputW619_1652.
Step 15: (S)-Hydroxydecanoyl-CoA <=> 3-Oxodecanoyl-CoA. Reaction R04743. No gene is listed for this step.
Step 16: 3-Oxodecanoyl-CoA <=> Octanoyl-CoA + Acetyl-CoA. Octanoyl-CoA + Acetyl-CoA <=> CoA + 3-Oxodecanoyl-CoA (R03778, EC 2.3.1.16). Catalysed by acetyl-CoA acyltransferase: PputW619_1653, PputW619_3344.
Step 17: Octanoyl-CoA => trans-Oct-2-enoyl-CoA. Octanoyl-CoA + FAD <=> trans-Oct-2-enoyl-CoA + FADH2 (R03777, EC 1.3.3.6, 1.3.8.7, 1.3.99.-). Catalysed by acyl-CoA oxidase: PputW619_4651; acyl-CoA dehydrogenase: PputW619_3046, PputW619_3063, PputW619_3347; acyl-CoA dehydrogenase: PputW619_1503.
Step 18: trans-Oct-2-enoyl-CoA <=> (S)-3-Hydroxyoctanoyl-CoA. (S)-3-Hydroxyoctanoyl-CoA <=> trans-Oct-2-enoyl-CoA + H2O (R04746, EC 4.2.1.17). Catalysed by enoyl-CoA hydratase: PputW619_2625, PputW619_3454; 3-hydroxyacyl-CoA dehydrogenase / enoyl-CoA hydratase / 3-hydroxybutyryl-CoA epimerase / enoyl-CoA isomerase: PputW619_1652.
Step 19: (S)-3-Hydroxyoctanoyl-CoA <=> 3-Oxooctanoyl-CoA. (S)-3-Hydroxyoctanoyl-CoA + NAD+ <=> 3-Oxooctanoyl-CoA + NADH + H+ (R04745, EC 1.1.1.35). Catalysed by 3-hydroxyacyl-CoA dehydrogenase / enoyl-CoA hydratase / 3-hydroxybutyryl-CoA epimerase / enoyl-CoA isomerase: PputW619_1652.
Step 20: 3-Oxooctanoyl-CoA <=> Hexanoyl-CoA + Acetyl-CoA. Hexanoyl-CoA + Acetyl-CoA <=> CoA + 3-Oxooctanoyl-CoA (R04747, EC 2.3.1.16). Catalysed by acetyl-CoA acyltransferase: PputW619_1653, PputW619_3344.
Step 21: Hexanoyl-CoA => trans-Hex-2-enoyl-CoA. Hexanoyl-CoA + FAD <=> trans-Hex-2-enoyl-CoA + FADH2 (R04751, EC 1.3.3.6, 1.3.8.1, 1.3.8.7, 1.3.99.-). Catalysed by acyl-CoA oxidase: PputW619_4651; butyryl-CoA dehydrogenase: PputW619_3455; acyl-CoA dehydrogenase: PputW619_3046, PputW619_3063, PputW619_3347; acyl-CoA dehydrogenase: PputW619_1503.
Step 22: trans-Hex-2-enoyl-CoA <=> (S)-Hydroxyhexanoyl-CoA. (S)-Hydroxyhexanoyl-CoA <=> trans-Hex-2-enoyl-CoA + H2O (R04749, EC 4.2.1.17). Catalysed by enoyl-CoA hydratase: PputW619_2625, PputW619_3454; 3-hydroxyacyl-CoA dehydrogenase / enoyl-CoA hydratase / 3-hydroxybutyryl-CoA epimerase / enoyl-CoA isomerase: PputW619_1652.
Step 23: (S)-Hydroxyhexanoyl-CoA <=> 3-Oxohexanoyl-CoA. (S)-Hydroxyhexanoyl-CoA + NAD+ <=> 3-Oxohexanoyl-CoA + NADH + H+ (R04748, EC 1.1.1.35). Catalysed by 3-hydroxyacyl-CoA dehydrogenase / enoyl-CoA hydratase / 3-hydroxybutyryl-CoA epimerase / enoyl-CoA isomerase: PputW619_1652.
Step 24: 3-Oxohexanoyl-CoA <=> Butanoyl-CoA + Acetyl-CoA. Acetyl-CoA + Butanoyl-CoA <=> CoA + 3-Oxohexanoyl-CoA (R01177, EC 2.3.1.16, 2.3.1.9). Catalysed by acetyl-CoA C-acetyltransferase: PputW619_0803, PputW619_2050, PputW619_2196, PputW619_3456, PputW619_4582; acetyl-CoA acyltransferase: PputW619_1653, PputW619_3344.
Step 25: Butanoyl-CoA <=> Crotonoyl-CoA. Butanoyl-CoA + FAD <=> FADH2 + Crotonoyl-CoA (R01175, EC 1.3.3.6, 1.3.8.1, 1.3.8.7, 1.3.99.-). Catalysed by acyl-CoA oxidase: PputW619_4651; butyryl-CoA dehydrogenase: PputW619_3455; acyl-CoA dehydrogenase: PputW619_3046, PputW619_3063, PputW619_3347; acyl-CoA dehydrogenase: PputW619_1503.
Step 26: Crotonoyl-CoA <=> (S)-3-Hydroxybutanoyl-CoA. (S)-3-Hydroxybutanoyl-CoA <=> Crotonoyl-CoA + H2O (R03026, EC 4.2.1.17). Catalysed by enoyl-CoA hydratase: PputW619_2625, PputW619_3454; 3-hydroxyacyl-CoA dehydrogenase / enoyl-CoA hydratase / 3-hydroxybutyryl-CoA epimerase / enoyl-CoA isomerase: PputW619_1652.
Step 27: (S)-3-Hydroxybutanoyl-CoA <=> Acetoacetyl-CoA. (S)-3-Hydroxybutanoyl-CoA + NAD+ <=> Acetoacetyl-CoA + NADH + H+ (R01975, EC 1.1.1.35). Catalysed by 3-hydroxyacyl-CoA dehydrogenase / enoyl-CoA hydratase / 3-hydroxybutyryl-CoA epimerase / enoyl-CoA isomerase: PputW619_1652.
Step 28: Acetoacetyl-CoA <=> Acetyl-CoA. 2 Acetyl-CoA <=> CoA + Acetoacetyl-CoA (R00238, EC 2.3.1.16, 2.3.1.9). Catalysed by acetyl-CoA C-acetyltransferase: PputW619_0803, PputW619_2050, PputW619_2196, PputW619_3456, PputW619_4582; acetyl-CoA acyltransferase: PputW619_1653, PputW619_3344.

[Fatty acid biosynthesis, initiation (module M00082, complete in this genome)]
Step 1: Acetyl-CoA => Malonyl-CoA. ATP + Acetyl-CoA + HCO3- <=> ADP + Orthophosphate + Malonyl-CoA (R00742, EC 6.4.1.2). Catalysed by acetyl-CoA carboxylase, biotin carboxylase subunit: PputW619_4607; acetyl-CoA carboxylase carboxyl transferase subunit alpha: PputW619_4066; acetyl-CoA carboxylase carboxyl transferase subunit beta: PputW619_1557; acetyl-CoA carboxylase biotin carboxyl carrier protein: PputW619_4606.
Step 2: Malonyl-CoA => Malonyl-[acyl-carrier protein]. Malonyl-CoA + Acyl-carrier protein <=> CoA + Malonyl-[acyl-carrier protein] (R01626, EC 2.3.1.39). Catalysed by [acyl-carrier-protein] S-malonyltransferase: PputW619_1524.
Step 3: From the substrate of step 1: Acetyl-CoA => Acetyl-[acyl-carrier protein]. Reaction R01624. No gene is listed for this step.
Step 4: Acetyl-[acyl-carrier protein] + Malonyl-[acyl-carrier protein] => Acetoacetyl-[acp]. Reaction R04355 (PputW619_3498, PputW619_1527), as in step 1 of module M00083.
Alternative to steps 3-4: Acetyl-CoA + Malonyl-[acyl-carrier protein] => Acetoacetyl-[acp]. Acetyl-CoA + Malonyl-[acyl-carrier protein] <=> Acetoacetyl-[acp] + CoA + CO2 (R10707, EC 2.3.1.180). Catalysed by 3-oxoacyl-[acyl-carrier-protein] synthase III: PputW619_3706.

[Further reactions]
(6Z,9Z,12Z,15Z,18Z,21Z)-Tetracosahexaenoyl-CoA => (2E,6Z,9Z,12Z,15Z,18Z,21Z)-Tetracosaheptaenoyl-CoA. (6Z,9Z,12Z,15Z,18Z,21Z)-Tetracosahexaenoyl-CoA + Oxygen <=> (2E,6Z,9Z,12Z,15Z,18Z,21Z)-Tetracosaheptaenoyl-CoA + Hydrogen peroxide (R07934, EC 1.3.3.6). Catalysed by acyl-CoA oxidase: PputW619_4651.
(6Z,9Z,12Z,15Z,18Z)-Tetracosapentaenoyl-CoA => (2E,6Z,9Z,12Z,15Z,18Z)-Tetracosahexaenoyl-CoA. (6Z,9Z,12Z,15Z,18Z)-Tetracosapentaenoyl-CoA + Oxygen <=> (2E,6Z,9Z,12Z,15Z,18Z)-Tetracosahexaenoyl-CoA + Hydrogen peroxide (R07950, EC 1.3.3.6). Catalysed by acyl-CoA oxidase: PputW619_4651.
Hexadecanoic acid => Palmitoyl-CoA. ATP + Hexadecanoic acid + CoA <=> AMP + Palmitoyl-CoA + Diphosphate (R01280, EC 6.2.1.3). Catalysed by long-chain-fatty-acid---CoA ligase: PputW619_3844, PputW619_3845, PputW619_4517.
Hexadecanoyl-[acp] => 3-Oxostearoyl-[acp]. Hexadecanoyl-[acp] + Malonyl-[acyl-carrier protein] <=> 3-Oxostearoyl-[acp] + Acyl-carrier protein + CO2 (R07762, EC 2.3.1.179, 2.3.1.41). Catalysed by 3-oxoacyl-[acyl-carrier-protein] synthase I: PputW619_3498; 3-oxoacyl-[acyl-carrier-protein] synthase II: PputW619_1527.
3-Oxostearoyl-[acp] => (3R)-3-Hydroxyoctadecanoyl-[acyl-carrier protein]. 3-Oxostearoyl-[acp] + NADPH + H+ <=> (3R)-3-Hydroxyoctadecanoyl-[acyl-carrier protein] + NADP+ (R07763, EC 1.1.1.100). Catalysed by 3-oxoacyl-[acyl-carrier protein] reductase: PputW619_1463, PputW619_1525, PputW619_1689, PputW619_4583.
(3R)-3-Hydroxyoctadecanoyl-[acyl-carrier protein] => (2E)-Octadecenoyl-[acp]. (3R)-3-Hydroxyoctadecanoyl-[acyl-carrier protein] <=> (2E)-Octadecenoyl-[acp] + H2O (R07764, EC 2.3.1.-, 4.2.1.-). Catalysed by 3-hydroxyacyl-[acyl-carrier-protein] dehydratase: PputW619_4071.
Links Stearoyl-CoA and Oleoyl-CoA. Stearoyl-CoA + 2 Ferrocytochrome b5 + Oxygen + 2 H+ <=> Oleoyl-CoA + 2 Ferricytochrome b5 + 2 H2O (R02222, EC 1.14.19.1). Catalysed by stearoyl-CoA desaturase (Delta-9 desaturase): PputW619_4995.

[Modules complete in this genome]
beta-Oxidation, acyl-CoA synthesis (M00086)
Fatty acid biosynthesis, initiation (M00082)
Fatty acid biosynthesis, elongation (M00083)
beta-Oxidation (M00087)
